One subsystem of Nostoc-punctiforme (paromita98/RECONSTRUCTION-OF-GENOME-SCALE-METABOLIC-MODEL), a genome-scale metabolic model of Nostoc punctiforme: 8 reactions and 3 genes.

1. benzoylformate carboxy-lyase (benzaldehyde-forming), EC 4.1.1.7
   H+ + Benzoylformate -> CO2 + Benzaldehyde  (cytosol)
   KEGG R01764; MetaNetX MNXR107162

2. Benzaldehyde:NAD+ oxidoreductase, EC 1.2.1.28
   H2O + NAD + Benzaldehyde <-> 2 H+ + NADH + Benzoate  (cytosol)
   Genes: NC_010628_1_1438448_1439881 or NC_010628_1_5750450_5749086
   KEGG R01419, R01486; MetaNetX MNXR96365

3. 4-Hydroxybenzoylformate carboxy-lyase, EC 4.1.1.7
   H+ + 4-Hydroxybenzoylformate -> CO2 + p-Hydroxybenzaldehyde  (cytosol)
   KEGG R02672; MetaNetX MNXR107657

4. 4-hydroxybenzaldehyde:NAD+ oxidoreductase, EC 1.2.1.28
   H2O + NAD + p-Hydroxybenzaldehyde <-> 2 H+ + NADH + 4-Hydroxybenzoate  (cytosol)
   Genes: NC_010628_1_1438448_1439881
   KEGG R01293; MetaNetX MNXR105209

5. p-Methylbenzaldehyde:NADP+ oxidoreductase, EC 1.2.1.7
   H2O + NADP + p-Tolualdehyde <-> 2 H+ + NADPH + Toluate  (cytosol)
   Genes: NC_010628_1_1438448_1439881 or NC_010628_1_5750450_5749086 or NC_010628_1_981436_982713
   KEGG R05289; MetaNetX MNXR109459

6. rxn03934, EC 1.2.1.7
   H2O + NADP + o-Tolualdehyde <-> 2 H+ + NADPH + o-Toluate  (cytosol)
   Genes: NC_010628_1_1438448_1439881 or NC_010628_1_5750450_5749086 or NC_010628_1_981436_982713
   KEGG R05663; MetaNetX MNXR109745

7. rxn03935, EC 1.2.1.7
   H2O + NADP + m-Tolualdehyde <-> 2 H+ + NADPH + m-toluate  (cytosol)
   Genes: NC_010628_1_1438448_1439881 or NC_010628_1_5750450_5749086 or NC_010628_1_981436_982713
   KEGG R05664; MetaNetX MNXR109746

8. 3-hydroxybenzaldehyde:NAD+ oxidoreductase, EC 1.2.1.28
   H2O + NAD + 3-Hydroxybenzaldehyde <-> 2 H+ + NADH + 3-Hydroxybenzoate  (cytosol)
   Genes: NC_010628_1_1438448_1439881
   KEGG R07667; MetaNetX MNXR111262

Subsystem: D-phenylglycine degradation